Th17_SpecificModel_matlab (HelikarLab/COMO): Transport, extracellular (part 7 of 11)
Organism: Homo sapiens
1483 reactions and 127 genes.

861. Transport of Glutarate, Extracellular (GLUTARte)
   Glutarate [cytoplasm] → Glutarate [extracellular]
   Note: no evidence found for such reaction, but detected in urine (HMDB00661)

862. Transport of Glutaconate, Extracellular (GLUTCONte)
   Glutaconate [cytoplasm] → Glutaconate [extracellular]
   Note: no evidence found for such reaction, but detected in urine (HMDB00620)

863. GLXte
   Glyoxylate [cytoplasm] → Glyoxylate [extracellular]
   Note: The distribution of glyoxylate cycle enzymes between peroxisomal matrix and cytosol implies that within one cycle the peroxisomal membrane has to be crossed by various metabolites (Fig. 4). The mechanisms how such small organic metabolites are transported across the peroxisomal membrane are still a matter of debate. Early investigations indicated that yeast peroxisomes contain channels [70], [71] and [72] and allow free diffusion of metabolites. This is in accordance with experimental results from plants [73] or more recently from mammals [74] suggesting porin-like proteins in the peroxisomal 

864. Transport of Glyceraldehyde (GLYALDtr)
   D-Glyceraldehyde [extracellular] + Sodium [extracellular] ⇌ D-Glyceraldehyde [cytoplasm] + Sodium [cytoplasm]

865. Transport of D-Glycerate, Diffusion (GLYC_Rt)
   D-Glycerate [cytoplasm] ⇌ D-Glycerate [extracellular]
   Note: no evidence for such reaction, transport mechanism similar to glycerol is assumed. Glycerol appeared to be transported by two mechanisms: (i) by facilitated diffusion with permeability depending on glycerol concentration, and (ii) by an unspecific pathway, presumably representing the diffusion of individual glycerol molecules through the membrane with permeability independent of glycerol concentration.

866. L-glycerate export (GLYC_St)
   (S)-Glycerate [cytoplasm] → (S)-Glycerate [extracellular]

867. Formation of Glycerol-3-Phosphate (GLYC2P3Pc), EC 3.1.1.4
   Glycerol 2-Phosphate ⇌ Glycerol 3-Phosphate  (cytoplasm)
   Note: It seems likely that glycerol 1:2-cyclic phosphate has not previously been reported as a metabolic product of glycerylphosphorylcholine and glycerylphosphorylethanolamine decomposition because of its extreme acid-lability. This means that it is quickly hydrolysed in acid protein-denaturing agents, such as trichloroacetic acid. In addition, we have established that in tissues there is an Mg2+-dependent phosphodiesterase that can rapidly open the ring and produce glycerophosphate.

868. Transport of Glycerophosphoric Acid (GLYC3tr)
   Glycerol 3-Phosphate [extracellular] ⇌ Glycerol 3-Phosphate [cytoplasm]

869. Transport of Glycerol-2-Phosphate (GLYC2Pte)
   Glycerol 2-Phosphate [cytoplasm] + 2 H+ [cytoplasm] ⇌ Glycerol 2-Phosphate [extracellular] + 2 H+ [extracellular]
   Note: no evidence found for such transport. Glycerol-2-phosphate is a charged molecule, so proton symport is suggested

870. GLYCLTtd
   Glycolate [cytoplasm] ⇌ Glycolate [extracellular]
   Note: Glycolic acid (or hydroxyacetic acid) is the smallest alpha-hydroxy acid (AHA). In its pure form, glycolic acid is a colorless crystalline solid. Due to its excellent capability to penetrate skin, glycolic acid finds applications in skin care products, most often as a chemical peel. Glycolic acid is also used for tattoo removal. (HMDB00115). No evidence for such reaction, diffusion is assumed.

871. GLYCTDle
   Glycerol [extracellular] ⇌ Glycerol [cytoplasm]

872. Water And Glycerol Transport by Aqp (H2OGLYAQPt)
   Glycerol [extracellular] + H2O [extracellular] ⇌ Glycerol [cytoplasm] + H2O [cytoplasm]
   Genes: AQP3 or AQP7 or AQP9 or AQP10

873. Transport of Glycylproline (GLYPROt)
   Glycylproline [cytoplasm] ⇌ Glycylproline [extracellular]
   Note: curation of Harvey. Addition of new rxns to Recon for enabling accurate whole-body physiology. Genes/proteins for the metabolic reactions occurance in the respective organ come from Human proteome data by Kim et al. Corresponding metabolites needed to be mentioned with transport reactions.

874. Ganglioside Gm1 Endocytosis (GM1tg)
   Ganglioside Gm1 [extracellular] → Ganglioside Gm1 [Golgi]

875. Ganglioside Gm1 Endocytosis (GM1tl)
   Ganglioside Gm1 [extracellular] → Ganglioside Gm1 [lysosome]

876. Ganglioside Gm2 Endocytosis (GM2tg)
   N-Acetyl-Beta-D-Galactosaminyl-(1->4)-[Alpha-N-Acetylneuraminosyl-(2->3)]-Beta-D-Galactosyl-Beta-D-Glucosyl-(1<->1)-Ceramide Anion [extracellular] → N-Acetyl-Beta-D-Galactosaminyl-(1->4)-[Alpha-N-Acetylneuraminosyl-(2->3)]-Beta-D-Galactosyl-Beta-D-Glucosyl-(1<->1)-Ceramide Anion [Golgi]

877. Ganglioside Gm2 Endocytosis (GM2tl)
   N-Acetyl-Beta-D-Galactosaminyl-(1->4)-[Alpha-N-Acetylneuraminosyl-(2->3)]-Beta-D-Galactosyl-Beta-D-Glucosyl-(1<->1)-Ceramide Anion [extracellular] → N-Acetyl-Beta-D-Galactosaminyl-(1->4)-[Alpha-N-Acetylneuraminosyl-(2->3)]-Beta-D-Galactosyl-Beta-D-Glucosyl-(1<->1)-Ceramide Anion [lysosome]

878. Extracellular Transport of gncore  1 (GNCORE1te)
   GlcNac-Alpha-1,4-Core 1 [cytoplasm] ⇌ GlcNac-Alpha-1,4-Core 1 [extracellular]
   Note: No evidence found for such reaction, added for resolving deadend

879. Extracellular Transport of gncore  2 (GNCORE2te)
   GlcNac-Alpha-1,4-Core 2 [cytoplasm] ⇌ GlcNac-Alpha-1,4-Core 2 [extracellular]
   Note: No evidence found for such reaction, added for resolving deadend

880. Gp1calpha hs transport (GP1CALPHAte)
   Gp1C Alpha [cytoplasm] ⇌ Gp1C Alpha [extracellular]
   Evidence: PMID 8206147
   Note: unknown mechanism for transport - intracellular transport occurs, most details are unknown - see for example Varki glycobiology text or numerous reviews (PMID: 8206147) - extracellular transport is also made available since metabolites can get to outer plasma membrane NJ

881. Gp1c hs transport (GP1Cte)
   Gp1C [cytoplasm] ⇌ Gp1C [extracellular]
   Evidence: PMID 8206147
   Note: unknown mechanism for transport - intracellular transport occurs, most details are unknown - see for example Varki glycobiology text or numerous reviews (PMID: 8206147) - extracellular transport is also made available since metabolites can get to outer plasma membrane NJ

882. Gq1balpha hs transport (GQ1BALPHAte)
   Gq1Balpha [cytoplasm] ⇌ Gq1Balpha [extracellular]
   Evidence: PMID 8206147
   Note: unknown mechanism for transport - intracellular transport occurs, most details are unknown - see for example Varki glycobiology text or numerous reviews (PMID: 8206147) - extracellular transport is also made available since metabolites can get to outer plasma membrane NJ

883. Gq1b hs transport (GQ1Bte)
   Gq1B [cytoplasm] ⇌ Gq1B [extracellular]
   Evidence: PMID 8206147
   Note: unknown mechanism for transport - intracellular transport occurs, most details are unknown - see for example Varki glycobiology text or numerous reviews (PMID: 8206147) - extracellular transport is also made available since metabolites can get to outer plasma membrane NJ

884. Gt1a hs transport (GT1Ate)
   Gt1A [cytoplasm] ⇌ Gt1A [extracellular]
   Evidence: PMID 8206147
   Note: unknown mechanism for transport - intracellular transport occurs, most details are unknown - see for example Varki glycobiology text or numerous reviews (PMID: 8206147) - extracellular transport is also made available since metabolites can get to outer plasma membrane NJ

885. Oxidized glutathione irreversible active transport (rbc) (GTHOXti2)
   ATP [cytoplasm] + Glutathione Disulfide (Oxidized Glutathione) [cytoplasm] + H2O [cytoplasm] → ADP [cytoplasm] + Glutathione Disulfide (Oxidized Glutathione) [extracellular] + H+ [cytoplasm] + Orthophosphate [cytoplasm]
   Note: taken from RBC model

886. Transport of Guanidinoacetic Acid (GUDACtr)
   Chloride [extracellular] + Guanidinoacetic Acid [extracellular] + 2 Sodium [extracellular] → Chloride [cytoplasm] + Guanidinoacetic Acid [cytoplasm] + 2 Sodium [cytoplasm]

887. Transport of Guanidinoacetic Acid (GUDACtr2)
   Guanidinoacetic Acid [extracellular] ⇌ Guanidinoacetic Acid [cytoplasm]

888. Hydrogen peroxide transport via diffusion (H2O2t)
   Hydrogen Peroxide [extracellular] ⇌ Hydrogen Peroxide [cytoplasm]

889. Transport of Cis-Aconitate, Extracellular (HC00342te)
   Cis-Aconitate [cytoplasm] + 3 Sodium [cytoplasm] ⇌ Cis-Aconitate [extracellular] + 3 Sodium [extracellular]

890. 2, 5-Dihydroxybenzoate Diffusion, Cytosol (HC00460te)
   2,5-Dihydroxybenzoate [cytoplasm] ⇌ 2,5-Dihydroxybenzoate [extracellular]
   Note: hydrophobic molecule aids diffusion across membrane

891. Transport of Cholesterol-Ester-Palm, Extracellular Space, within Lipoproteins (HC02020te)
   Cholest-5-En-3Beta-Yl Hexadecanoate [cytoplasm] → Cholest-5-En-3Beta-Yl Hexadecanoate [extracellular]
   Note: Lipids, retinyl palmitate, squalene and non-cholesterol sterols were measured at baseline and after 3, 4, 6, 9, 12 and 24 h postprandially in plasma, chylomicron, VLDL and VLDL bottom and, in six randomly chosen subjects, also in IDL, LDL and HDL. In the fasting samples, squalene was mainly transported in LDL and HDL, whereas in squalene-supplemented postprandium most of squalene was carried in the triglyceride-rich lipoproteins. Postprandial squalene and retinyl palmitate curves closely resembled each other. After the squalene-enriched dietary fat load, squalene was significantly increased co

892. Transport of O-Propanoylcarnitine, Sodium Symport (HC02149td)
   O-Propanoylcarnitine [cytoplasm] ⇌ O-Propanoylcarnitine [extracellular]
   Note: acylarnitine transport by diffusion

893. Glucuronidated Compound Transport (HCA-24G) (HCA24Gtr)
   Hyocholic acid-24glucuronide, HCA-24G [cytoplasm] ⇌ Hyocholic acid-24glucuronide, HCA-24G [endoplasmic_reticulum]
   Note: Based on BILDGLCURtr on VMH, which transports similar compound. AH

894. Glucuronidated Compound Transport (HCA-6G) (HCA6Gtr)
   Hyocholic acid-6glucuronide, HCA-6G [cytoplasm] ⇌ Hyocholic acid-6glucuronide, HCA-6G [endoplasmic_reticulum]
   Note: Based on BILDGLCURtr on VMH, which transports similar compound. AH

895. Xenobiotic transport (HCOUMARINte)
   Umbelliferone [extracellular] ⇌ Umbelliferone [cytoplasm]
   Note: unknown mechanism, related cyp P450 metabolism reactions NJ

896. Homocysteine transport (extracellular) (HCYSte)
   L-Homocysteine [extracellular] ⇌ L-Homocysteine [cytoplasm]
   Note: taken from RBC model

897. Glucuronidated Compound Transport (HDCA-24G) (HDCA24Gtr)
   Hyodeoxycholic acid-24glucuronide, HDCA-24G [cytoplasm] ⇌ Hyodeoxycholic acid-24glucuronide, HDCA-24G [endoplasmic_reticulum]
   Note: Based on BILDGLCURtr on VMH, which transports similar compound. AH

898. Glucuronidated Compound Transport (HDCA-6G) (HDCA6Gtr)
   Hyodeoxycholic acid-6glucuronide, HDCA-6G [cytoplasm] ⇌ Hyodeoxycholic acid-6glucuronide, HDCA-6G [endoplasmic_reticulum]
   Note: Based on BILDGLCURtr on VMH, which transports similar compound. AH

899. Transport of Palmitoleoyl-Carnitine (HDCECRNtr)
   Palmitoleoyl-Carnitine [extracellular] ⇌ Palmitoleoyl-Carnitine [cytoplasm]
   Note: Added during debugging the metabolomic data sets, to enable their uptake by kidney only, and not other organs.

900. Hydroxylated estrogen derivative transport (HESTRATRIOLte)
   4-Hydroxyestradiol [cytoplasm] ⇌ 4-Hydroxyestradiol [extracellular]
   Note: unknown mechanism, hydroxylated (inactivated) estrogen derivative needs to be exported NJ

901. Transport of Hexadecanediocacid by FATP (HEXDIACATP)
   ATP [cytoplasm] + H2O [cytoplasm] + Hexadecanediocacid [cytoplasm] → ADP [cytoplasm] + H+ [cytoplasm] + Hexadecanediocacid [extracellular] + Orthophosphate [cytoplasm]
   Note: energy involved in long chain fatty acid efflux. We surmised that E. coli already possesses the ability to secrete FFA via native drug efflux pumps or other transport machinery and sought to identify the genes responsible in this study such that they could be overexpressed to allow improved production of FFA.

902. Transport of Hexadecanediocacid by Diffusion (HEXDIACtd)
   Hexadecanediocacid [cytoplasm] ⇌ Hexadecanediocacid [extracellular]
   Note: free fatty acids transported by simple diffusion, fatty acid transport proteins may be involved. Depends on the physiological concentration of these fatty acids.

903. Transport of 7, 10, 13-Hexadecatrienoic Acid into Extracellular Space (HEXDTRte)
   ATP [cytoplasm] + H2O [cytoplasm] + (Z,Z,Z)-7,10,13-Hexadecatrienoic Acid [cytoplasm] → ADP [cytoplasm] + H+ [cytoplasm] + (Z,Z,Z)-7,10,13-Hexadecatrienoic Acid [extracellular] + Orthophosphate [cytoplasm]
   Note: ABC transport for very long chain fatty acids

904. Transport of Hexanoyl-Glycine (HEXGLYte)
   Hexanoyl-Glycine [cytoplasm] → Hexanoyl-Glycine [extracellular]
   Note: no evidence found for such reaction, but detected in urine (HMDB00701)

905. Transport of Homogentisate (HGENTISt)
   Homogentisate [cytoplasm] ⇌ Homogentisate [extracellular]
   Note: no evidence for such reaction,diffusion is assumed.

906. Transport of Homocitrulline (HMCRNt)
   Homocitrulline [cytoplasm] ⇌ Homocitrulline [extracellular]
   Note: no evidence for such reaction,diffusion is assumed.

907. Lipoprotein Lipase (HMR_0008), EC 3.1.1.34
   1,2-Diacylglycerol-VLDL-Pool + H2O → 1-Acylglycerol-VLDL-Pool + Fatty-Acid-VLDL-Pool  (extracellular)
   Genes: LPL

908. HMR 0015 (HMR_0015)
   Nefa-Blood-Pool-In → 0.0001 11-Cis-Eicosenoate + 0.0048 10Z-Heptadecenoic Acid + 0.0016 11Z,14Z-Eicosadienoic Acid + 0.0016 11Z,14Z,17Z-Eicosatrienoic Acid + 0.0001 13Z-Eicosenoic Acid + 0.0001 13Z-Octadecenoic Acid + 0.0001 13Z,16Z-Docosadienoic Acid + 0.0001 7Z-Octadecenoic Acid + 0.0001 7Z-Tetradecenoic Acid + 0.0001 10Z,13Z,16Z,19Z-Docosatetraenoic Acid + 0.0001 10Z,13Z,16Z-Docosatriynoic Acid + 0.0001 12Z,15Z,18Z,21Z-Tetracosatetraenoic Acid + 0.0001 13Z,16Z,19Z-Docosatrienoic Acid + 0.0001 7Z-Hexadecenoic Acid + 0.0001 8Z,11Z-Eicosadienoic Acid + 0.0001 9Z-Eicosenoic Acid + 0.0001 9Z-Heptadecenoic Acid + 0.0001 11Z-Docosenoic Acid + 0.0001 Heneicosanoic Acid + 0.0005 5Z,8Z,11Z-Eicosatrienoic Acid + 0.0001 Nonadecanoic Acid + 0.0001 5Z-Tetradecenoic Acid + 0.0002 Tricosanoic Acid + 0.0001 Tridecanoic Acid + 0.0001 17Z-Hexacosenoic Acid + 0.0017 Adrenic Acid + 0.0011 Arachidic Acid + 0.0137 Arachidonate + 0.0019 Docosapentaenoic Acid + 0.0046 Cervonic Acid, C22:6 N-3 + 0.0001 (4Z,7Z,10Z,13Z,16Z)-Docosa-4,7,10,13,16-Pentaenoic Acid + 0.0034 Dodecanoic Acid + 0.0025 Dihomo-Gamma-Linolenate + 0.0002 13-Docosenoate + 0.0007 Docosanoic Acid + 0.0001 Omega-3-Arachidonic Acid + 0.0001 (9E)-Octadecenoic Acid + 0.2949 Hexadecanoate (N-C16:0) + 0.0686 Hexadecenoate (N-C16:1) + 0.0005 Cerotic Acid + 0.0056 Margaric Acid + 0.0012 Lignocerate + 0.0001 Linoelaidic Acid (All Trans C18:2) + 0.071 Linoleate + 0.0005 Alpha-Linolenate + 0.0048 Gamma-Linolenate + 0.0003 Nervonic Acid + 0.1031 Octadecanoate (N-C18:0) + 0.3746 Octadecenoate (N-C18:1) + 0.003 Pentadecanoic Acid + 0.0001 Stearidonic Acid C18:4, N-3 + 0.0001 6Z,9Z,12Z,15Z,18Z,21Z-Tetracosahexaenoic Acid + 0.0001 9Z,12Z,15Z,18Z,21Z-Tetracosapentaenoic Acid + 0.0001 6Z,9Z,12Z,15Z,18Z-Tetracosapentaenoic Acid + 0.0001 9Z,12Z,15Z,18Z-Tetracosatetraenoic Acid + 0.002 Timnodonic Acid C20:5, N-3 + 0.0283 Tetradecanoic Acid + 0.0001 9E-Tetradecenoic Acid (N-C14:1) + 0.0001 Vaccenic Acid  (extracellular)

909. Transport of 11-Cis-Eicosenoate, Active (CE2510ABCt)
   11-Cis-Eicosenoate [extracellular] + ATP [cytoplasm] + H2O [cytoplasm] → 11-Cis-Eicosenoate [cytoplasm] + ADP [cytoplasm] + H+ [cytoplasm] + Orthophosphate [cytoplasm]
   Genes: SLC27A1 or SLC27A2 or SLC27A3 or SLC27A4 or SLC27A5 or SLC27A6
   Note: fatty acid transport proteins mediate the uptake of long and very long chain fatty acids. These transport proteins are widely distributed and thought to possess fatty acid activating properties. May requires other proteins also.

910. Transport of 11-Cis-Eicosenoate (CE2510t)
   11-Cis-Eicosenoate [cytoplasm] + ATP [cytoplasm] + H2O [cytoplasm] → 11-Cis-Eicosenoate [extracellular] + ADP [cytoplasm] + H+ [cytoplasm] + Orthophosphate [cytoplasm]
   Note: ABC transport for very long chain fatty acids

911. HMR 0292 (HMR_0292)
   11-Cis-Eicosenoate [extracellular] → 11-Cis-Eicosenoate [cytoplasm]
   Genes: SLC27A6 or FABP3 or SLC27A1 or CD36 or SLC27A3 or FABP2 or FABP1 or FABP7 or FABP5 or SLC27A4 or FABP6 or FABP4 or FABP12 or FABP9

912. HMR 0240 (HMR_0240)
   10Z-Heptadecenoic Acid [extracellular] → 10Z-Heptadecenoic Acid [cytoplasm]
   Genes: SLC27A6 or FABP3 or SLC27A1 or CD36 or SLC27A3 or FABP2 or FABP1 or FABP7 or FABP5 or SLC27A4 or FABP6 or FABP4 or FABP12 or FABP9

913. HMR 0243 (HMR_0243)
   10Z-Heptadecenoic Acid [cytoplasm] + ATP [cytoplasm] + H2O [cytoplasm] → 10Z-Heptadecenoic Acid [extracellular] + ADP [cytoplasm] + H+ [cytoplasm] + Orthophosphate [cytoplasm]
   Genes: ABCA1

914. HMR 0428 (HMR_0428)
   11Z,14Z-Eicosadienoic Acid [extracellular] → 11Z,14Z-Eicosadienoic Acid [cytoplasm]
   Genes: SLC27A6 or FABP3 or SLC27A1 or CD36 or SLC27A3 or FABP2 or FABP1 or FABP7 or FABP5 or SLC27A4 or FABP6 or FABP4 or FABP12 or FABP9

915. HMR 0431 (HMR_0431)
   11Z,14Z-Eicosadienoic Acid [cytoplasm] + ATP [cytoplasm] + H2O [cytoplasm] → 11Z,14Z-Eicosadienoic Acid [extracellular] + ADP [cytoplasm] + H+ [cytoplasm] + Orthophosphate [cytoplasm]
   Genes: ABCA1

916. HMR 0380 (HMR_0380)
   11Z,14Z,17Z-Eicosatrienoic Acid [extracellular] → 11Z,14Z,17Z-Eicosatrienoic Acid [cytoplasm]
   Genes: SLC27A6 or FABP3 or SLC27A1 or CD36 or SLC27A3 or FABP2 or FABP1 or FABP7 or FABP5 or SLC27A4 or FABP6 or FABP4 or FABP12 or FABP9

917. HMR 0383 (HMR_0383)
   11Z,14Z,17Z-Eicosatrienoic Acid [cytoplasm] + ATP [cytoplasm] + H2O [cytoplasm] → 11Z,14Z,17Z-Eicosatrienoic Acid [extracellular] + ADP [cytoplasm] + H+ [cytoplasm] + Orthophosphate [cytoplasm]
   Genes: ABCA1

918. HMR 0288 (HMR_0288)
   13Z-Eicosenoic Acid [extracellular] → 13Z-Eicosenoic Acid [cytoplasm]
   Genes: SLC27A6 or FABP3 or SLC27A1 or CD36 or SLC27A3 or FABP2 or FABP1 or FABP7 or FABP5 or SLC27A4 or FABP6 or FABP4 or FABP12 or FABP9

919. HMR 0291 (HMR_0291)
   13Z-Eicosenoic Acid [cytoplasm] + ATP [cytoplasm] + H2O [cytoplasm] → 13Z-Eicosenoic Acid [extracellular] + ADP [cytoplasm] + H+ [cytoplasm] + Orthophosphate [cytoplasm]
   Genes: ABCA1

920. HMR 0254 (HMR_0254)
   13Z-Octadecenoic Acid [extracellular] → 13Z-Octadecenoic Acid [cytoplasm]
   Genes: SLC27A6 or FABP3 or SLC27A1 or CD36 or SLC27A3 or FABP2 or FABP1 or FABP7 or FABP5 or SLC27A4 or FABP6 or FABP4 or FABP12 or FABP9

921. HMR 0257 (HMR_0257)
   13Z-Octadecenoic Acid [cytoplasm] + ATP [cytoplasm] + H2O [cytoplasm] → 13Z-Octadecenoic Acid [extracellular] + ADP [cytoplasm] + H+ [cytoplasm] + Orthophosphate [cytoplasm]
   Genes: ABCA1

922. HMR 0432 (HMR_0432)
   13Z,16Z-Docosadienoic Acid [extracellular] → 13Z,16Z-Docosadienoic Acid [cytoplasm]
   Genes: SLC27A6 or FABP3 or SLC27A1 or CD36 or SLC27A3 or FABP2 or FABP1 or FABP7 or FABP5 or SLC27A4 or FABP6 or FABP4 or FABP12 or FABP9

923. HMR 0435 (HMR_0435)
   13Z,16Z-Docosadienoic Acid [cytoplasm] + ATP [cytoplasm] + H2O [cytoplasm] → 13Z,16Z-Docosadienoic Acid [extracellular] + ADP [cytoplasm] + H+ [cytoplasm] + Orthophosphate [cytoplasm]
   Genes: ABCA1

924. HMR 0270 (HMR_0270)
   7Z-Octadecenoic Acid [extracellular] → 7Z-Octadecenoic Acid [cytoplasm]
   Genes: SLC27A6 or FABP3 or SLC27A1 or CD36 or SLC27A3 or FABP2 or FABP1 or FABP7 or FABP5 or SLC27A4 or FABP6 or FABP4 or FABP12 or FABP9

925. HMR 0273 (HMR_0273)
   7Z-Octadecenoic Acid [cytoplasm] + ATP [cytoplasm] + H2O [cytoplasm] → 7Z-Octadecenoic Acid [extracellular] + ADP [cytoplasm] + H+ [cytoplasm] + Orthophosphate [cytoplasm]
   Genes: ABCA1

926. HMR 0203 (HMR_0203)
   7Z-Tetradecenoic Acid [extracellular] → 7Z-Tetradecenoic Acid [cytoplasm]
   Genes: SLC27A6 or FABP3 or SLC27A1 or CD36 or SLC27A3 or FABP2 or FABP1 or FABP7 or FABP5 or SLC27A4 or FABP6 or FABP4 or FABP12 or FABP9

927. HMR 0207 (HMR_0207)
   7Z-Tetradecenoic Acid [cytoplasm] + ATP [cytoplasm] + H2O [cytoplasm] → 7Z-Tetradecenoic Acid [extracellular] + ADP [cytoplasm] + H+ [cytoplasm] + Orthophosphate [cytoplasm]
   Genes: ABCA1

928. HMR 0388 (HMR_0388)
   10Z,13Z,16Z,19Z-Docosatetraenoic Acid [extracellular] → 10Z,13Z,16Z,19Z-Docosatetraenoic Acid [cytoplasm]
   Genes: SLC27A6 or FABP3 or SLC27A1 or CD36 or SLC27A3 or FABP2 or FABP1 or FABP7 or FABP5 or SLC27A4 or FABP6 or FABP4 or FABP12 or FABP9

929. HMR 0391 (HMR_0391)
   10Z,13Z,16Z,19Z-Docosatetraenoic Acid [cytoplasm] + ATP [cytoplasm] + H2O [cytoplasm] → 10Z,13Z,16Z,19Z-Docosatetraenoic Acid [extracellular] + ADP [cytoplasm] + H+ [cytoplasm] + Orthophosphate [cytoplasm]
   Genes: ABCA1

930. HMR 0436 (HMR_0436)
   10Z,13Z,16Z-Docosatriynoic Acid [extracellular] → 10Z,13Z,16Z-Docosatriynoic Acid [cytoplasm]
   Genes: SLC27A6 or FABP3 or SLC27A1 or CD36 or SLC27A3 or FABP2 or FABP1 or FABP7 or FABP5 or SLC27A4 or FABP6 or FABP4 or FABP12 or FABP9

931. HMR 0439 (HMR_0439)
   10Z,13Z,16Z-Docosatriynoic Acid [cytoplasm] + ATP [cytoplasm] + H2O [cytoplasm] → 10Z,13Z,16Z-Docosatriynoic Acid [extracellular] + ADP [cytoplasm] + H+ [cytoplasm] + Orthophosphate [cytoplasm]
   Genes: ABCA1

932. HMR 0392 (HMR_0392)
   12Z,15Z,18Z,21Z-Tetracosatetraenoic Acid [extracellular] → 12Z,15Z,18Z,21Z-Tetracosatetraenoic Acid [cytoplasm]
   Genes: SLC27A6 or FABP3 or SLC27A1 or CD36 or SLC27A3 or FABP2 or FABP1 or FABP7 or FABP5 or SLC27A4 or FABP6 or FABP4 or FABP12 or FABP9

933. HMR 0395 (HMR_0395)
   12Z,15Z,18Z,21Z-Tetracosatetraenoic Acid [cytoplasm] + ATP [cytoplasm] + H2O [cytoplasm] → 12Z,15Z,18Z,21Z-Tetracosatetraenoic Acid [extracellular] + ADP [cytoplasm] + H+ [cytoplasm] + Orthophosphate [cytoplasm]
   Genes: ABCA1

934. HMR 0384 (HMR_0384)
   13Z,16Z,19Z-Docosatrienoic Acid [extracellular] → 13Z,16Z,19Z-Docosatrienoic Acid [cytoplasm]
   Genes: SLC27A6 or FABP3 or SLC27A1 or CD36 or SLC27A3 or FABP2 or FABP1 or FABP7 or FABP5 or SLC27A4 or FABP6 or FABP4 or FABP12 or FABP9

935. HMR 0387 (HMR_0387)
   13Z,16Z,19Z-Docosatrienoic Acid [cytoplasm] + ATP [cytoplasm] + H2O [cytoplasm] → 13Z,16Z,19Z-Docosatrienoic Acid [extracellular] + ADP [cytoplasm] + H+ [cytoplasm] + Orthophosphate [cytoplasm]
   Genes: ABCA1

936. HMR 0232 (HMR_0232)
   7Z-Hexadecenoic Acid [extracellular] → 7Z-Hexadecenoic Acid [cytoplasm]
   Genes: SLC27A6 or FABP3 or SLC27A1 or CD36 or SLC27A3 or FABP2 or FABP1 or FABP7 or FABP5 or SLC27A4 or FABP6 or FABP4 or FABP12 or FABP9

937. HMR 0235 (HMR_0235)
   7Z-Hexadecenoic Acid [cytoplasm] + ATP [cytoplasm] + H2O [cytoplasm] → 7Z-Hexadecenoic Acid [extracellular] + ADP [cytoplasm] + H+ [cytoplasm] + Orthophosphate [cytoplasm]
   Genes: ABCA1

938. HMR 0300 (HMR_0300)
   8Z,11Z-Eicosadienoic Acid [extracellular] → 8Z,11Z-Eicosadienoic Acid [cytoplasm]
   Genes: SLC27A6 or FABP3 or SLC27A1 or CD36 or SLC27A3 or FABP2 or FABP1 or FABP7 or FABP5 or SLC27A4 or FABP6 or FABP4 or FABP12 or FABP9

939. HMR 0303 (HMR_0303)
   8Z,11Z-Eicosadienoic Acid [cytoplasm] + ATP [cytoplasm] + H2O [cytoplasm] → 8Z,11Z-Eicosadienoic Acid [extracellular] + ADP [cytoplasm] + H+ [cytoplasm] + Orthophosphate [cytoplasm]
   Genes: ABCA1

940. HMR 0296 (HMR_0296)
   9Z-Eicosenoic Acid [extracellular] → 9Z-Eicosenoic Acid [cytoplasm]
   Genes: SLC27A6 or FABP3 or SLC27A1 or CD36 or SLC27A3 or FABP2 or FABP1 or FABP7 or FABP5 or SLC27A4 or FABP6 or FABP4 or FABP12 or FABP9

941. HMR 0299 (HMR_0299)
   9Z-Eicosenoic Acid [cytoplasm] + ATP [cytoplasm] + H2O [cytoplasm] → 9Z-Eicosenoic Acid [extracellular] + ADP [cytoplasm] + H+ [cytoplasm] + Orthophosphate [cytoplasm]
   Genes: ABCA1

942. HMR 0244 (HMR_0244)
   9Z-Heptadecenoic Acid [extracellular] → 9Z-Heptadecenoic Acid [cytoplasm]
   Genes: SLC27A6 or FABP3 or SLC27A1 or CD36 or SLC27A3 or FABP2 or FABP1 or FABP7 or FABP5 or SLC27A4 or FABP6 or FABP4 or FABP12 or FABP9

943. HMR 0247 (HMR_0247)
   9Z-Heptadecenoic Acid [cytoplasm] + ATP [cytoplasm] + H2O [cytoplasm] → 9Z-Heptadecenoic Acid [extracellular] + ADP [cytoplasm] + H+ [cytoplasm] + Orthophosphate [cytoplasm]
   Genes: ABCA1

944. HMR 0322 (HMR_0322)
   11Z-Docosenoic Acid [extracellular] → 11Z-Docosenoic Acid [cytoplasm]
   Genes: SLC27A6 or FABP3 or SLC27A1 or CD36 or SLC27A3 or FABP2 or FABP1 or FABP7 or FABP5 or SLC27A4 or FABP6 or FABP4 or FABP12 or FABP9

945. HMR 0325 (HMR_0325)
   11Z-Docosenoic Acid [cytoplasm] + ATP [cytoplasm] + H2O [cytoplasm] → 11Z-Docosenoic Acid [extracellular] + ADP [cytoplasm] + H+ [cytoplasm] + Orthophosphate [cytoplasm]
   Genes: ABCA1

946. HMR 0308 (HMR_0308)
   Heneicosanoic Acid [extracellular] → Heneicosanoic Acid [cytoplasm]
   Genes: SLC27A6 or FABP3 or SLC27A1 or CD36 or SLC27A3 or FABP2 or FABP1 or FABP7 or FABP5 or SLC27A4 or FABP6 or FABP4 or FABP12 or FABP9

947. HMR 0311 (HMR_0311)
   Heneicosanoic Acid [cytoplasm] + ATP [cytoplasm] + H2O [cytoplasm] → Heneicosanoic Acid [extracellular] + ADP [cytoplasm] + H+ [cytoplasm] + Orthophosphate [cytoplasm]
   Genes: ABCA1

948. HMR 0304 (HMR_0304)
   5Z,8Z,11Z-Eicosatrienoic Acid [extracellular] → 5Z,8Z,11Z-Eicosatrienoic Acid [cytoplasm]
   Genes: SLC27A6 or FABP3 or SLC27A1 or CD36 or SLC27A3 or FABP2 or FABP1 or FABP7 or FABP5 or SLC27A4 or FABP6 or FABP4 or FABP12 or FABP9

949. HMR 0307 (HMR_0307)
   5Z,8Z,11Z-Eicosatrienoic Acid [cytoplasm] + ATP [cytoplasm] + H2O [cytoplasm] → 5Z,8Z,11Z-Eicosatrienoic Acid [extracellular] + ADP [cytoplasm] + H+ [cytoplasm] + Orthophosphate [cytoplasm]
   Genes: ABCA1

950. HMR 0278 (HMR_0278)
   Nonadecanoic Acid [extracellular] → Nonadecanoic Acid [cytoplasm]
   Genes: SLC27A6 or FABP3 or SLC27A1 or CD36 or SLC27A3 or FABP2 or FABP1 or FABP7 or FABP5 or SLC27A4 or FABP6 or FABP4 or FABP12 or FABP9

951. HMR 0281 (HMR_0281)
   Nonadecanoic Acid [cytoplasm] + ATP [cytoplasm] + H2O [cytoplasm] → Nonadecanoic Acid [extracellular] + ADP [cytoplasm] + H+ [cytoplasm] + Orthophosphate [cytoplasm]
   Genes: ABCA1

952. HMR 0208 (HMR_0208)
   5Z-Tetradecenoic Acid [extracellular] → 5Z-Tetradecenoic Acid [cytoplasm]
   Genes: SLC27A6 or FABP3 or SLC27A1 or CD36 or SLC27A3 or FABP2 or FABP1 or FABP7 or FABP5 or SLC27A4 or FABP6 or FABP4 or FABP12 or FABP9

953. HMR 0211 (HMR_0211)
   5Z-Tetradecenoic Acid [cytoplasm] + ATP [cytoplasm] + H2O [cytoplasm] → 5Z-Tetradecenoic Acid [extracellular] + ADP [cytoplasm] + H+ [cytoplasm] + Orthophosphate [cytoplasm]
   Genes: ABCA1

954. HMR 0326 (HMR_0326)
   Tricosanoic Acid [extracellular] → Tricosanoic Acid [cytoplasm]
   Genes: SLC27A6 or FABP3 or SLC27A1 or CD36 or SLC27A3 or FABP2 or FABP1 or FABP7 or FABP5 or SLC27A4 or FABP6 or FABP4 or FABP12 or FABP9

955. HMR 0329 (HMR_0329)
   Tricosanoic Acid [cytoplasm] + ATP [cytoplasm] + H2O [cytoplasm] → Tricosanoic Acid [extracellular] + ADP [cytoplasm] + H+ [cytoplasm] + Orthophosphate [cytoplasm]
   Genes: ABCA1

956. HMR 0191 (HMR_0191)
   Tridecanoic Acid [extracellular] → Tridecanoic Acid [cytoplasm]
   Genes: SLC27A6 or FABP3 or SLC27A1 or CD36 or SLC27A3 or FABP2 or FABP1 or FABP7 or FABP5 or SLC27A4 or FABP6 or FABP4 or FABP12 or FABP9

957. HMR 0194 (HMR_0194)
   Tridecanoic Acid [cytoplasm] + ATP [cytoplasm] + H2O [cytoplasm] → Tridecanoic Acid [extracellular] + ADP [cytoplasm] + H+ [cytoplasm] + Orthophosphate [cytoplasm]
   Genes: ABCA1

958. HMR 0344 (HMR_0344)
   17Z-Hexacosenoic Acid [extracellular] → 17Z-Hexacosenoic Acid [cytoplasm]
   Genes: SLC27A6 or FABP3 or SLC27A1 or CD36 or SLC27A3 or FABP2 or FABP1 or FABP7 or FABP5 or SLC27A4 or FABP6 or FABP4 or FABP12 or FABP9

959. HMR 0347 (HMR_0347)
   17Z-Hexacosenoic Acid [cytoplasm] + ATP [cytoplasm] + H2O [cytoplasm] → 17Z-Hexacosenoic Acid [extracellular] + ADP [cytoplasm] + H+ [cytoplasm] + Orthophosphate [cytoplasm]
   Genes: ABCA1

960. Fatty acid transport via diffusion (ADRNt)
   Adrenic Acid [extracellular] ⇌ Adrenic Acid [cytoplasm]

961. Fatty acid electroneutral transport (FATP6t)
   Adrenic Acid [cytoplasm] + Sodium [cytoplasm] ⇌ Adrenic Acid [extracellular] + Sodium [extracellular]
   Genes: SLC27A5 or SLC27A2
   Note: electroneutral transport NJ

962. HMR 0415 (HMR_0415)
   Adrenic Acid [cytoplasm] + ATP [cytoplasm] + H2O [cytoplasm] → ADP [cytoplasm] + Adrenic Acid [extracellular] + H+ [cytoplasm] + Orthophosphate [cytoplasm]
   Genes: ABCA1

963. Uptake of arachidate by the enterocytes (ARACHFATPc)
   Arachidic Acid [extracellular] + ATP [cytoplasm] + CoA [cytoplasm] → AMP [cytoplasm] + Arachidoyl Coenzyme A [cytoplasm] + Diphosphate [cytoplasm]

964. Fatty acid transport via diffusion (ARACHt)
   Arachidic Acid [extracellular] ⇌ Arachidic Acid [cytoplasm]

965. HMR 0287 (HMR_0287)
   Arachidic Acid [cytoplasm] + ATP [cytoplasm] + H2O [cytoplasm] → ADP [cytoplasm] + Arachidic Acid [extracellular] + H+ [cytoplasm] + Orthophosphate [cytoplasm]
   Genes: ABCA1

966. Arachidonate (N-C18:1) Transport by FATP (ARACHDFATPtc)
   Arachidonate [extracellular] + ATP [cytoplasm] + CoA [cytoplasm] → AMP [cytoplasm] + Arachidonoyl Coenzyme A [cytoplasm] + Diphosphate [cytoplasm]
   Genes: SLC27A1 or SLC27A4

967. Fatty acid transport via diffusion (CLPNDt)
   Docosapentaenoic Acid [extracellular] ⇌ Docosapentaenoic Acid [cytoplasm]

968. HMR 0367 (HMR_0367)
   ATP [cytoplasm] + Docosapentaenoic Acid [cytoplasm] + H2O [cytoplasm] → ADP [cytoplasm] + Docosapentaenoic Acid [extracellular] + H+ [cytoplasm] + Orthophosphate [cytoplasm]
   Genes: ABCA1

969. Fatty acid transport via diffusion (CRVNCtr)
   Cervonic Acid, C22:6 N-3 [extracellular] ⇌ Cervonic Acid, C22:6 N-3 [cytoplasm]

970. Transport of Docosahexaenoate (CE0328t)
   ATP [cytoplasm] + Cervonic Acid, C22:6 N-3 [cytoplasm] + H2O [cytoplasm] → ADP [cytoplasm] + Cervonic Acid, C22:6 N-3 [extracellular] + H+ [cytoplasm] + Orthophosphate [cytoplasm]
   Note: ABC transport for very long chain fatty acids

971. Fatty acid electroneutral transport (FATP7t)
   Cervonic Acid, C22:6 N-3 [cytoplasm] + Sodium [cytoplasm] ⇌ Cervonic Acid, C22:6 N-3 [extracellular] + Sodium [extracellular]
   Genes: SLC27A5 or SLC27A2
   Note: electroneutral transport NJ

972. Fatty acid transport via diffusion (DCSPTN1t)
   (4Z,7Z,10Z,13Z,16Z)-Docosa-4,7,10,13,16-Pentaenoic Acid [extracellular] ⇌ (4Z,7Z,10Z,13Z,16Z)-Docosa-4,7,10,13,16-Pentaenoic Acid [cytoplasm]

973. HMR 0427 (HMR_0427)
   ATP [cytoplasm] + (4Z,7Z,10Z,13Z,16Z)-Docosa-4,7,10,13,16-Pentaenoic Acid [cytoplasm] + H2O [cytoplasm] → ADP [cytoplasm] + (4Z,7Z,10Z,13Z,16Z)-Docosa-4,7,10,13,16-Pentaenoic Acid [extracellular] + H+ [cytoplasm] + Orthophosphate [cytoplasm]
   Genes: ABCA1

974. Uptake of docosanoic acid by cells by diffusion (DOCOSACTDe)
   Docosanoic Acid [extracellular] ⇌ Docosanoic Acid [cytoplasm]
   Note: free fatty acids transported by simple diffusion, fatty acid transport proteins may be involved. Depends on the physiological concentration of these fatty acids.

975. HMR 0317 (HMR_0317)
   ATP [cytoplasm] + Docosanoic Acid [cytoplasm] + H2O [cytoplasm] → ADP [cytoplasm] + Docosanoic Acid [extracellular] + H+ [cytoplasm] + Orthophosphate [cytoplasm]
   Genes: ABCA1

976. Fatty acid transport via diffusion (EICOSTETt)
   Omega-3-Arachidonic Acid [extracellular] ⇌ Omega-3-Arachidonic Acid [cytoplasm]

977. HMR 0359 (HMR_0359)
   ATP [cytoplasm] + Omega-3-Arachidonic Acid [cytoplasm] + H2O [cytoplasm] → ADP [cytoplasm] + Omega-3-Arachidonic Acid [extracellular] + H+ [cytoplasm] + Orthophosphate [cytoplasm]
   Genes: ABCA1

978. Fatty acid transport via diffusion (ELAIDt)
   (9E)-Octadecenoic Acid [extracellular] ⇌ (9E)-Octadecenoic Acid [cytoplasm]
   Genes: SLC27A2

979. ATP-binding Cassette (ABC) TCDB:3.A.1.211.1 (r1519), EC 1.3.3.6
   ATP [cytoplasm] + (9E)-Octadecenoic Acid [cytoplasm] + H2O [cytoplasm] → ADP [cytoplasm] + (9E)-Octadecenoic Acid [extracellular] + H+ [cytoplasm] + Orthophosphate [cytoplasm]
   Genes: ABCA1

980. HDCEAtr
   Hexadecenoate (N-C16:1) [extracellular] ⇌ Hexadecenoate (N-C16:1) [cytoplasm]
   Genes: SLC27A2

981. ATP-binding Cassette (ABC) TCDB:3.A.1.211.1 (r1523)
   ATP [cytoplasm] + H2O [cytoplasm] + Hexadecenoate (N-C16:1) [cytoplasm] → ADP [cytoplasm] + H+ [cytoplasm] + Hexadecenoate (N-C16:1) [extracellular] + Orthophosphate [cytoplasm]
   Genes: ABCA1

982. Transport of Hexadecenoate (N-C16:1) via Carnitine Antiport (r2514e)
   L-Carnitine [extracellular] + Hexadecenoate (N-C16:1) [cytoplasm] ⇌ L-Carnitine [cytoplasm] + Hexadecenoate (N-C16:1) [extracellular]
   Note: taken from adipocyte model

983. Fatty acid transport via diffusion (HEXCt)
   Cerotic Acid [extracellular] ⇌ Cerotic Acid [cytoplasm]

984. HMR 0343 (HMR_0343)
   ATP [cytoplasm] + H2O [cytoplasm] + Cerotic Acid [cytoplasm] → ADP [cytoplasm] + H+ [cytoplasm] + Cerotic Acid [extracellular] + Orthophosphate [cytoplasm]
   Genes: ABCA1

985. Fatty acid transport via diffusion (HPDCAt)
   Margaric Acid [extracellular] ⇌ Margaric Acid [cytoplasm]

986. HMR 0239 (HMR_0239)
   ATP [cytoplasm] + H2O [cytoplasm] + Margaric Acid [cytoplasm] → ADP [cytoplasm] + H+ [cytoplasm] + Margaric Acid [extracellular] + Orthophosphate [cytoplasm]
   Genes: ABCA1

987. Fatty acid electroneutral transport (FATP8t)
   Lignocerate [cytoplasm] + Sodium [cytoplasm] ⇌ Lignocerate [extracellular] + Sodium [extracellular]
   Genes: SLC27A5 or SLC27A2
   Note: electroneutral transport NJ

988. Lignocerate Transport by FATP (LGNCFATPtc)
   ATP [cytoplasm] + CoA [cytoplasm] + Lignocerate [extracellular] → AMP [cytoplasm] + Diphosphate [cytoplasm] + Tetracosanoyl Coenzyme A [cytoplasm]
   Genes: SLC27A1 or SLC27A2

989. Fatty acid transport via diffusion (LGNCt)
   Lignocerate [extracellular] ⇌ Lignocerate [cytoplasm]
   Genes: SLC27A2

990. ATP-binding Cassette (ABC) TCDB:3.A.1.211.1 (r1522)
   ATP [cytoplasm] + H2O [cytoplasm] + Lignocerate [cytoplasm] → ADP [cytoplasm] + H+ [cytoplasm] + Lignocerate [extracellular] + Orthophosphate [cytoplasm]
   Genes: ABCA1

991. Fatty acid transport via diffusion (LNELDCt)
   Linoelaidic Acid (All Trans C18:2) [extracellular] ⇌ Linoelaidic Acid (All Trans C18:2) [cytoplasm]

992. HMR 0277 (HMR_0277)
   ATP [cytoplasm] + H2O [cytoplasm] + Linoelaidic Acid (All Trans C18:2) [cytoplasm] → ADP [cytoplasm] + H+ [cytoplasm] + Linoelaidic Acid (All Trans C18:2) [extracellular] + Orthophosphate [cytoplasm]
   Genes: ABCA1

993. CE2513td
   Nervonic Acid [cytoplasm] ⇌ Nervonic Acid [extracellular]
   Note: no evidence for such reaction,diffusion is assumed.

994. Fatty acid electroneutral transport (FATP9t)
   Sodium [cytoplasm] + Nervonic Acid [cytoplasm] ⇌ Sodium [extracellular] + Nervonic Acid [extracellular]
   Genes: SLC27A5 or SLC27A2
   Note: electroneutral transport NJ

995. Transport of 15-Tetracosenoate, Diffusion (NRVNCABCt)
   ATP [cytoplasm] + H2O [cytoplasm] + Nervonic Acid [extracellular] → ADP [cytoplasm] + H+ [cytoplasm] + Nervonic Acid [cytoplasm] + Orthophosphate [cytoplasm]
   Genes: SLC27A1 or SLC27A2 or SLC27A3 or SLC27A4 or SLC27A5 or SLC27A6
   Note: fatty acid transport proteins mediate the uptake of long and very long chain fatty acids. These transport proteins are widely distributed and thought to possess fatty acid activating properties. May requires other proteins also.

996. Transport of 15-Tetracosenoate, Active Transport (CE2513ATP)
   ATP [cytoplasm] + H2O [cytoplasm] + Nervonic Acid [cytoplasm] → ADP [cytoplasm] + H+ [cytoplasm] + Nervonic Acid [extracellular] + Orthophosphate [cytoplasm]
   Note: Energy required for efflux of long chain fatty acids. We surmised that E. coli already possesses the ability to secrete FFA via native drug efflux pumps or other transport machinery and sought to identify the genes responsible in this study such that they could be overexpressed to allow improved production of FFA.

997. Fatty acid transport via diffusion (PTDCAt)
   Pentadecanoic Acid [extracellular] ⇌ Pentadecanoic Acid [cytoplasm]

998. HMR 0215 (HMR_0215)
   ATP [cytoplasm] + H2O [cytoplasm] + Pentadecanoic Acid [cytoplasm] → ADP [cytoplasm] + H+ [cytoplasm] + Orthophosphate [cytoplasm] + Pentadecanoic Acid [extracellular]
   Genes: ABCA1